Gut microbiome atlas model msp_0213: Glutathione metabolism
Organism: Flavonifractor plautii (metagenomic species pangenome msp_0213)
9 reactions.
The model file names no subsystems; reactions are grouped by the subsystem or pathway that their identifiers have in BiGG, VMH, KEGG or MetaCyc, so a group may be only a fragment of its pathway.

reaction | equation | compartment | EC | gene rule | PMID
rxn00198: Isocitrate:NADP+ oxidoreductase (decarboxylating) | NADP + Isocitrate -> NADPH + CO2 + 2-Oxoglutarate | cytosol | 1.1.1.42 | - | -
rxn01981: (5-L-Glutamyl)-L-amino-acid 5-glutamyltransferase (cyclizing) | gamma-Glutamylcysteine -> L-Cysteine + 5-Oxoproline | cytosol | 2.3.2.4 | - | -
rxn00650: membrane alanyl aminopeptidase | H2O + Cys-Gly <-> Glycine + L-Cysteine | cytosol | 3.4.11.2, 3.4.11.1, 3.4.11.23, 3.4.13.3 | - | -
rxn00351: gamma-L-Glutamyl-L-cysteine:glycine ligase (ADP-forming) | ATP + Glycine + gamma-Glutamylcysteine -> ADP + Phosphate + GSH + H+ | cytosol | 6.3.2.3 | - | -
rxn00350: glutathione hydralase (periplasmic) | H2O + GSH <-> L-Glutamate + Cys-Gly | cytosol | 2.3.2.2, 3.4.11.4 | - | -
rxn00186: 5-Oxoproline amidohydrolase (ATP-hydrolysing) | 2 H2O + ATP + 5-Oxoproline -> ADP + Phosphate + L-Glutamate + H+ | cytosol | 3.5.2.9 | - | -
rxn06472: (5-L-Glutamyl)-L-amino-acid 5-glutamyltransferase (cyclizing) | (5-L-Glutamyl)-L-amino acid -> 5-Oxoproline + L-Amino acid | cytosol | 2.3.2.4 | - | -
rxn12053: 2'-deoxyribonucleoside-diphosphate:tryparedoxin-disulfide | H2O + 2'-Deoxyribonucleoside diphosphate + Tryparedoxin disulfide -> 2 H+ + Ribonucleoside diphosphate + Tryparedoxin | cytosol | 1.17.4.1 | - | -
rxn12054: 2'-deoxyribonucleoside-diphosphate:trypanothione-disulfide | TSH + Ribonucleoside diphosphate -> H2O + TSST + 2'-Deoxyribonucleoside diphosphate | cytosol | 1.17.4.1 | - | -